CC4414_CarveMe_Model (pramotec/GSMN_chlamy): Redox Metabolism
Organism: an organism or community that the file does not name
3 reactions and 4 genes.
The model file names no subsystems; reactions are grouped by the subsystem or pathway that their identifiers have in BiGG, VMH, KEGG or MetaCyc, so a group may be only a fragment of its pathway.

- Formaldehyde + H2O + NAD+ → Formate + 2 H+ + NADH in the cytosol. Aldehyde dehydrogenase  formaldehyde  NAD (EC 1.2.1.46), encoded by g15064_t1 or g63_t1.
- Carboxymycobactin T (R=8 carbon, final carbon is carboxyl group) [cytosol] + Iron (Fe3+) [extracellular space] → Iron(III) chelated carboxymycobactin T (R=8 carbon, final carbon is carboxyl group) [cytosol]. CMCBTFL, encoded by g13079_t1 and g16424_t1.
- Iron(III) chelated carboxymycobactin T (R=8 carbon, final carbon is carboxyl group) → Carboxymycobactin T (R=8 carbon, final carbon is carboxyl group) + Iron (Fe3+) + H+ in the cytosol. CMCBTFU, encoded by g13079_t1 and g16424_t1.

Genes: g15064_t1, g63_t1, g13079_t1, g16424_t1